One subsystem of 1653434.9 (emmamglass/ProbioticsAndWomensHealth), a genome-scale metabolic model of Sellimonas intestinalis: 7 reactions and 7 genes.
The model file names no subsystems; reactions are grouped by the subsystem or pathway that their identifiers have in BiGG, VMH, KEGG or MetaCyc, so a group may be only a fragment of its pathway.
Gene identifiers with a prefix, such as dat:HRM2_06250, appear to be sequence matches in KEGG and can belong to other species.

- Cadaverine + S-Adenosylmethioninamine <=> Aminopropylcadaverine + H+ + 5-Methylthioadenosine in the cytosol. S-adenosylmethioninamine:cadaverine 3-aminopropyltransferase (EC 2.5.1.16), encoded by dat:HRM2_06250 or rgn:RGna_12395.
- H2O2 + 2 GSH => 2 H2O + Oxidized glutathione in the cytosol. GLUTATHIONE PEROXIDASE 6 (EC 1.11.1.9), encoded by lul:LPB138_06710.
- NADP + Isocitrate => NADPH + CO2 + 2-Oxoglutarate in the cytosol. Isocitrate Dehydrogenase (Nadp+) (EC 1.1.1.42), encoded by rto:RTO_20110.
- gamma-Glutamylcysteine => 5-Oxoproline + L-Cysteine in the cytosol. (5-L-Glutamyl)-L-amino-acid 5-glutamyltransferase (cyclizing) (EC 2.3.2.4), encoded by cct:CC1_08810.
- Cys-Gly + H2O <=> Glycine + L-Cysteine in the cytosol. L-cysteinylglycine dipeptidase (EC 3.4.11.1, 3.4.11.2, 3.4.11.23), encoded by osp:Odosp_0605 or csci:HDCHBGLK_03082.
- R-S-Cysteinylglycine + H2O <=> R-S-Alanine + Glycine in the cytosol. Cytosol Aminopeptidase (EC 3.4.11.1, 3.4.11.2, 3.4.11.23), encoded by osp:Odosp_0605 or csci:HDCHBGLK_03082.
- (5-L-Glutamyl)-L-amino acid <=> L-Amino acid + 5-Oxoproline in the cytosol. (5-L-Glutamyl)-L-amino-acid 5-glutamyltransferase (cyclizing) (EC 2.3.2.4), encoded by cct:CC1_08810.

Genes: dat:HRM2_06250, rgn:RGna_12395, lul:LPB138_06710, rto:RTO_20110, cct:CC1_08810, osp:Odosp_0605, csci:HDCHBGLK_03082

Subsystem: Glutathione metabolism